One subsystem of Path2Models BMID000000140734, a genome-scale metabolic model of Sinorhizobium meliloti (strain AK83): 26 reactions and 47 genes.
The model assigns no subsystems; reactions are grouped by the KEGG pathway of their KEGG reaction, so a group may be only a fragment of its pathway. Arrows are two-way because the pipeline did not curate directions.

1. Acetyl-CoA:acetyl-CoA C-acetyltransferase, EC 2.3.1.16, 2.3.1.9
   CoA + acetoacetyl-CoA(4-) ⇌ 2 acetyl-CoA(4-)  (intracellular)
   Genes: Sinme_0177 or Sinme_0593 or Sinme_1596 or Sinme_3259 or Sinme_5985
   KEGG R00238

2. malonyl-CoA carboxy-lyase (acetyl-CoA-forming), EC 4.1.1.9
   H(+) + malonyl-CoA(5-) ⇌ CO(2) + acetyl-CoA(4-)  (intracellular)
   Genes: Sinme_5418
   KEGG R00233

3. 3-Oxopropanoate:NAD+ oxidoreductase (decarboxylating, CoA-acetylating), EC 1.2.1.-, 1.2.1.18, 1.2.1.27
   CoA + 3-oxopropanoate + NAD(+) ⇌ NADH(2-) + CO(2) + acetyl-CoA(4-)  (intracellular)
   Genes: Sinme_0429 or MetaCyc_GJDT_435_MONOMER
   KEGG R00705

4. 3-Oxopropanoate:NADP+ oxidoreductase (decarboxylating, CoA-acetylating), EC 1.2.1.-, 1.2.1.18
   CO(2) + acetyl-CoA(4-) + NADPH ⇌ CoA + 3-oxopropanoate + NADP(+)  (intracellular)
   Genes: Sinme_0429
   KEGG R00706

5. L-Alanine:3-oxopropanoate aminotransferase, EC 2.6.1.18
   3-oxopropanoate + L-alanine zwitterion ⇌ beta-alanine zwitterion + pyruvate  (intracellular)
   Genes: Sinme_2452 or Sinme_3285 or Sinme_2640 or Sinme_4852 or MetaCyc_GJDT_2489_MONOMER or MetaCyc_GJDT_3340_MONOMER
   KEGG R00907

6. beta-alanine:2-oxoglutarate aminotransferase, EC 2.6.1.19, 2.6.1.55
   3-oxopropanoate + L-glutamate ⇌ beta-alanine zwitterion + 2-oxoglutarate  (intracellular)
   Genes: Sinme_2640 or Sinme_4852 or Sinme_2452 or Sinme_3285
   KEGG R00908

7. 3-oxopropanoate:NADP+ oxidoreductase (CoA-malonylating), EC 1.2.1.-, 1.2.1.18, 1.2.1.75
   H(+) + malonyl-CoA(5-) + NADPH ⇌ CoA + 3-oxopropanoate + NADP(+)  (intracellular)
   Genes: Sinme_0429
   KEGG R00740

8. 3-hydroxypropanoate:NAD+ oxidoreductase, EC 1.1.1.59
   H(+) + NADH(2-) + 3-oxopropanoate ⇌ NAD(+) + 3-hydroxypropanoate  (intracellular)
   Genes: MetaCyc_GJDT_3084_MONOMER
   KEGG R01608

9. R03158, EC 3.1.2.4
   H(+) + CoA + 3-hydroxypropanoate ⇌ 3-hydroxypropanoyl-CoA(4-) + H2O  (intracellular)
   Genes: MetaCyc_GJDT_4355_MONOMER
   KEGG R03158

10. 3-Hydroxypropionyl-CoA hydro-lyase, EC 4.2.1.116, 4.2.1.17
   H2O + acryloyl-CoA(4-) ⇌ 3-hydroxypropanoyl-CoA(4-)  (intracellular)
   Genes: Sinme_0176 or Sinme_3697 or Sinme_4290 or MetaCyc_GJDT_3762_MONOMER
   KEGG R03045

11. (S)-Methylmalonate semialdehyde:NAD+ oxidoreductase (CoA-propanoylating), EC 1.2.1.27
   CoA + NAD(+) + (S)-methylmalonate semialdehyde ⇌ NADH(2-) + CO(2) + propionyl-CoA(4-)  (intracellular)
   Genes: Sinme_0429
   KEGG R00935

12. 3-Oxopropanoate:NAD+ oxidoreductase (decarboxylating, CoA-acetylating), EC 1.2.1.18
   H(+) + NADH(2-) + (R)-methylmalonyl-CoA(5-) ⇌ CoA + NAD(+) + (S)-methylmalonate semialdehyde  (intracellular)
   Genes: Sinme_0429
   KEGG R03381

13. Propane-1,3-diol:NAD+ 1-oxidoreductase, EC 1.1.1.1, 1.1.1.202
   H(+) + NADH(2-) + propanal ⇌ propan-1-ol + NAD(+)  (intracellular)
   Genes: MetaCyc_GJDT_4085_MONOMER or MetaCyc_GJDT_5420_MONOMER or MetaCyc_GJDT_689_MONOMER or MetaCyc_GJDT_2227_MONOMER
   KEGG R02377

14. Propanoyl-CoA:carbon-dioxide ligase (ADP-forming), EC 6.4.1.3
   H(+) + (S)-methylmalonyl-CoA(5-) + ADP + phosphate ⇌ ATP + bicarbonate + propionyl-CoA(4-)  (intracellular)
   Genes: Sinme_4286 or Sinme_4287
   KEGG R01859

15. Acetyl-CoA:carbon-dioxide ligase (ADP-forming), EC 6.4.1.2
   H(+) + malonyl-CoA(5-) + ADP + phosphate ⇌ acetyl-CoA(4-) + ATP + bicarbonate  (intracellular)
   Genes: Sinme_1114 or Sinme_1115 or Sinme_2738 or Sinme_3361 or Sinme_6686
   KEGG R00742

16. propanoyl-CoA:phosphate propanoyltransferase, EC 2.3.1.8, 2.3.1.n10
   CoA + propanoyl phosphate ⇌ propionyl-CoA(4-) + phosphate  (intracellular)
   Genes: Sinme_4739
   KEGG R00921

17. Propionyladenylate:CoA propionyltransferase, EC 6.2.1.1, 6.2.1.17
   H(+) + AMP + propionyl-CoA(4-) ⇌ CoA + propanoyl-AMP(1-)  (intracellular)
   Genes: Sinme_3320 or Sinme_2686 or Sinme_3318
   KEGG R00926

18. ATP:propanoate adenylyltransferase, EC 2.8.3.1, 6.2.1.1, 6.2.1.17
   H(+) + ATP + propionate ⇌ diphosphate(3-) + propanoyl-AMP(1-)  (intracellular)
   Genes: Sinme_3320 or Sinme_2686 or Sinme_3318
   KEGG R01354

19. Propan-2-ol:NADP+ oxidoreductase, EC 1.1.1.2, 1.1.1.80
   H(+) + acetone + NADPH ⇌ propan-2-ol + NADP(+)  (intracellular)
   Genes: MetaCyc_GJDT_4152_MONOMER
   KEGG R01550

20. glycerone-phosphate phosphate-lyase (methylglyoxal-forming), EC 4.2.3.3
   methylglyoxal + phosphate ⇌ glycerone phosphate  (intracellular)
   Genes: Sinme_3488 or MetaCyc_GJDT_3549_MONOMER
   KEGG R01016

21. ATP:propanoate phosphotransferase, EC 2.7.2.1, 2.7.2.15
   ATP + propionate ⇌ propanoyl phosphate + ADP  (intracellular)
   Genes: Sinme_4854 or MetaCyc_GJDT_4920_MONOMER
   KEGG R01353

22. 1-aminocyclopropane-1-carboxylate aminohydrolase (isomerizing), EC 3.5.99.7
   NH4(+) + 2-oxobutanoate ⇌ 1-aminocyclopropanecarboxylic acid zwitterion + H2O  (intracellular)
   Genes: Sinme_5642 or MetaCyc_GJDT_5707_MONOMER
   KEGG R00997

23. Succinate:CoA ligase (ADP-forming), EC 6.2.1.4, 6.2.1.5
   ADP + phosphate + succinyl-CoA(5-) ⇌ CoA + succinate(2-) + ATP  (intracellular)
   Genes: Sinme_3107 or Sinme_3108
   KEGG R00405

24. Succinate:CoA ligase (GDP-forming), EC 6.2.1.4
   H(+) + CoA + succinate(2-) + GTP ⇌ GDP(2-) + phosphate + succinyl-CoA(5-)  (intracellular)
   Genes: Sinme_3107 or Sinme_3108
   KEGG R00432

25. (R)-Methylmalonyl-CoA CoA-carbonylmutase, EC 5.4.99.2
   succinyl-CoA(5-) ⇌ (R)-methylmalonyl-CoA(5-)  (intracellular)
   Genes: Sinme_4285
   KEGG R00833

26. Methylmalonyl-CoA epimerase, EC 5.1.99.1
   (R)-methylmalonyl-CoA(5-) ⇌ (S)-methylmalonyl-CoA(5-)  (intracellular)
   Genes: Sinme_1079 or Sinme_2283
   KEGG R02765

Subsystem: Propanoate metabolism